LPlantarum (Anna-cell/mimeco): L-methionine degradation II
Organism: an organism or community that the file does not name
4 reactions and 3 genes.

reaction | equation | compartment | EC | gene rule | PMID
rxn00456_c0: L-methionine methanethiol-lyase (deaminating;2-oxobutanoate-forming) | H2O + L-Methionine -> NH3 + MTTL + 2-Oxobutyrate | cytosol | 4.4.1.11 | WP_003643702.1 or WP_013355804.1 or WP_022638783.1 | -
rxn03263_c0: Selenomethionine methanethiol-lyase (deaminating) | H2O + Selenomethionine <-> NH3 + 2-Oxobutyrate + Methaneselenol | cytosol | 4.4.1.1, 4.2.1.15 | WP_003643702.1 or WP_013355804.1 or WP_022638783.1 | -
rxn14359_c0: L-methionine methanethiol-lyase | L-Methionine <-> MTTL + 2-Aminobut-2-enoate | cytosol | 4.4.1.11 | WP_003643702.1 or WP_013355804.1 or WP_022638783.1 | -
rxn14167_c0: 2-Aminobut-2-enoate aminohydrolase (spontaneous) | H2O + 2-Aminobut-2-enoate -> NH3 + 2-Oxobutyrate | cytosol | 4.4.1.1, 4.2.1.15 | WP_003643702.1 or WP_013355804.1 or WP_022638783.1 | -

Genes: WP_003643702.1, WP_013355804.1, WP_022638783.1